AGORA2 Alistipes indistinctus ERR2221377: Propanoate metabolism
Organism: Alistipes indistinctus ERR2221377
5 reactions and 8 genes.

1. Acetoacetyl Coenzyme A:Acetate Coa-Transferase (AACOAT), EC 6.2.1.16
   Acetoacetate + ATP + CoA → Acetoacetyl-CoA + AMP + Diphosphate  (cytosol)
   Genes: (ERR2221377.contigs.RAST.CDS.140 or ERR2221377.contigs.RAST.CDS.2203 or ERR2221377.contigs.RAST.CDS.2311) and unknown gene

2. Methylmalonyl-CoA mutase (MMM2r), EC 5.4.99.2
   Succinyl-CoA ⇌ (R)-methylmalonyl-CoA(5-)  (cytosol)
   Genes: ERR2221377.contigs.RAST.CDS.1292 or ERR2221377.contigs.RAST.CDS.1293

3. methylmalonyl-CoA epimerase (MME), EC 5.1.99.1
   (R)-methylmalonyl-CoA(5-) ⇌ (S)-methylmalonyl-CoA(5-)  (cytosol)
   Genes: ERR2221377.contigs.RAST.CDS.955

4. Phosphate acetyltransferase (PTA2), EC 2.3.1.8
   phosphate + Propanoyl-CoA → CoA + Propanoyl phosphate  (cytosol)
   Genes: ERR2221377.contigs.RAST.CDS.2070

5. Propionate kinase (PPAKr), EC 2.7.2.1
   ADP + Propanoyl phosphate ⇌ ATP + Propionate  (cytosol)
   Genes: ERR2221377.contigs.RAST.CDS.2071

Genes: ERR2221377.contigs.RAST.CDS.140, ERR2221377.contigs.RAST.CDS.2203, ERR2221377.contigs.RAST.CDS.2311, ERR2221377.contigs.RAST.CDS.955, ERR2221377.contigs.RAST.CDS.1292, ERR2221377.contigs.RAST.CDS.1293, ERR2221377.contigs.RAST.CDS.2071, ERR2221377.contigs.RAST.CDS.2070